# Aminobenzoate degradation - Brucella sp. JSBI001
KEGG pathway bruc00627
Organism: Brucella sp. JSBI001 (Prokaryotes > Bacteria > Alphaproteobacteria > Brucella)
Derived from the reference map by orthology, which does not show that the pathway is active here.
Only part of this genome's gene assignments is listed here.
Class: Metabolism > Xenobiotics biodegradation and metabolism

[Reactions]
Crotonoyl-CoA => (S)-3-Hydroxybutanoyl-CoA. (S)-3-Hydroxybutanoyl-CoA <=> Crotonoyl-CoA + H2O (R03026, EC 4.2.1.17). Catalysed by enoyl-CoA hydratase: LJ361_22970.
Benzamide => Benzoate. Benzamide + H2O <=> Benzoate + Ammonia (R05590, EC 3.5.1.4). Catalysed by amidase: LJ361_12230.
